AGORA2 Salmonella enterica subsp enterica serovar Enteritidis str 13 1: Nucleotide salvage pathway
Organism: Salmonella enterica subsp enterica serovar Enteritidis str 13 1
3 reactions and 4 genes.

1. Adenine Phosphoribosyltransferase, EC 2.4.2.7, 2.4.2.8
   Adenine + 5-Phospho-alpha-D-ribose 1-diphosphate -> AMP + Diphosphate  (cytosol)
   Genes: WP_000127350.1 or SEE13_RS25445

2. Guanine Phosphoribosyltransferase, EC 2.4.2.22, 2.4.2.7, 2.4.2.8
   Guanine + 5-Phospho-alpha-D-ribose 1-diphosphate -> GMP + Diphosphate  (cytosol)
   Genes: SEE13_RS44030 or SEE13_RS26270

3. Hypoxanthine Phosphoribosyltransferase (Hypoxanthine), EC 2.4.2.8
   Hypoxanthine + 5-Phospho-alpha-D-ribose 1-diphosphate -> IMP + Diphosphate  (cytosol)
   Genes: SEE13_RS44030

Genes: WP_000127350.1, SEE13_RS25445, SEE13_RS44030, SEE13_RS26270